Cell Wall/Membrane/Envelope Metabolism in an organism or community that the file does not name
Subsystem of SRR9220662.asm1 (Gibbons-Lab/2021_microbiome_course_data), a genome-scale metabolic model of an organism or community that the file does not name. It holds 3 reactions and 3 genes.
The model file names no subsystems; reactions are grouped by the subsystem or pathway that their identifiers have in BiGG, VMH, KEGG or MetaCyc, so a group may be only a fragment of its pathway.

reaction | equation | compartment | EC | gene rule | PMID
Myo-inositol 1-phosphatase | H2O + 1D-myo-Inositol 1-phosphate → Myo-Inositol + Phosphate | cytosol | - | k141_192_45 | -
UDP-N-acetylglucosamine diphosphorylase | N-Acetyl-D-glucosamine 1-phosphate + UTP + H+ → Diphosphate + UDP-N-acetyl-D-glucosamine | cytosol | - | k141_4_65 | -
UDP-N-acetylglucosamine 1-carboxyvinyltransferase | Phosphoenolpyruvate + UDP-N-acetyl-D-glucosamine → Phosphate + UDP-N-acetyl-3-O-(1-carboxyvinyl)-D-glucosamine | cytosol | - | k141_178_172 | -